Terpenoid backbone biosynthesis in an organism or community that the file does not name
Subsystem of Automatically generated model for Zebrafish-Skin-wt - Zebrafish-Skin-wt (SimonLammmm/ad-pd-retinoid), a genome-scale metabolic model of an organism or community that the file does not name. It holds 4 reactions.
The model file names no subsystems; reactions are grouped by the subsystem or pathway that their identifiers have in BiGG, VMH, KEGG or MetaCyc, so a group may be only a fragment of its pathway.

1. ATP:(R)-5-diphosphomevalonate carboxy-lyase (adding ATP; isopentenyl-diphosphate-forming); [peroxisome] (DPMVDp), EC 4.1.1.33
   ATP + R 5-Diphosphomevalonate C6H10O10P2 => ADP + Phosphate + CO2 + Isopentenyl diphosphate  (peroxisomal matrix)

2. Isopentenyl-diphosphate delta3-delta2-isomerase [peroxisome] (IPDDIp), EC 5.3.3.2
   Isopentenyl diphosphate <=> Dimethylallyl diphosphate  (peroxisomal matrix)

3. Dimethylallyl-diphosphate:isopentenyl-diphosphate dimethylallyltranstransferase [peroxisome] (DMATTp), EC 2.5.1.1
   Isopentenyl diphosphate + Dimethylallyl diphosphate => Diphosphate + Geranyl diphosphate  (peroxisomal matrix)

4. Geranyl-diphosphate:isopentenyl-diphosphate geranyltrans-transferase [peroxisome] (GRTTp), EC 2.5.1.1
   Isopentenyl diphosphate [peroxisomal matrix] + Geranyl diphosphate [peroxisomal matrix] => Diphosphate [peroxisomal matrix] + Farnesyl diphosphate [membrane]